638 (emmaatlls/git_repository_emma): Glyoxylate and dicarboxylate metabolism
Organism: an organism or community that the file does not name
4 reactions and 5 genes.
The model file names no subsystems; reactions are grouped by the subsystem or pathway that their identifiers have in BiGG, VMH, KEGG or MetaCyc, so a group may be only a fragment of its pathway.

1. 2-dehydro-3-deoxy-phosphogluconate aldolase, EC 4.1.3.16, 4.1.3.42
   4 Hydroxy 2 oxoglutarate <-> Glyoxylate + Pyruvate  (cytosol)
   Genes: PIEJJB_02808
   Rhea 18169, 18170; KEGG R00470; MetaNetX MNXR97219

2. Glyoxylate oxidase
   Glyoxylate + H2O + NAD+ -> 2 H+ + NADH + Oxalate  (cytosol)
   Genes: PIEJJB_02363
   MetaNetX MNXR100304

3. Glycolate oxidase, EC 1.1.3.15
   Glycolate + O2 -> Glyoxylate + Hydrogen peroxide  (cytosol)
   Genes: PIEJJB_01397 or PIEJJB_02095
   Rhea 25311, 25312; KEGG R00475; MetaNetX MNXR100338

4. (3R)-3-Hydroxybutanoyl-CoA hydro-lyase, EC 4.2.1.55
   (R)-3-Hydroxybutyryl-CoA <-> Crotonoyl-CoA + H2O  (cytosol)
   Genes: PIEJJB_02105
   MetaNetX MNXR94890

Genes: PIEJJB_02808, PIEJJB_02363, PIEJJB_01397, PIEJJB_02095, PIEJJB_02105